One subsystem of 892 (emmaatlls/git_repository_emma), a genome-scale metabolic model of an organism or community that the file does not name: 7 reactions and 7 genes.
The model file names no subsystems; reactions are grouped by the subsystem or pathway that their identifiers have in BiGG, VMH, KEGG or MetaCyc, so a group may be only a fragment of its pathway.

1. Acetate CoA ligase AMP-forming
   Acetate + ATP → Acetyl adenylate + Diphosphate  (cytosol)
   Genes: OIDAAP_04700

2. Acetyl adenylate CoA ligase AMP-forming
   Acetyl adenylate + CoA ⇌ Acetyl-CoA + AMP  (cytosol)
   Genes: OIDAAP_04700

3. N-acetyl-D-mannosamine kinase
   N-Acetyl-D-mannosamine + ATP → N-Acetyl-D-mannosamine 6-phosphate + ADP + H+  (cytosol)
   Genes: OIDAAP_03567

4. Catechol oxygen 2 3-oxidoreductasedecyclizing
   Catechol + O2 → 2-Hydroxymuconate semialdehyde  (cytosol)
   Genes: OIDAAP_03457

5. Aldose 1-epimerase, EC 5.1.3.3
   Alpha D-glucose ⇌ D-Glucose  (cytosol)
   Genes: OIDAAP_02112

6. Phosphoglycolate phosphatase
   2-Phosphoglycolate + H2O → Glycolate + Phosphate  (cytosol)
   Genes: OIDAAP_02154 or OIDAAP_03054

7. Tagatose-6-phosphate kinase
   ATP + D-Tagatose 6-phosphate → ADP + D-Tagatose 1,6-biphosphate + H+  (cytosol)
   Genes: OIDAAP_03270

Genes: OIDAAP_04700, OIDAAP_03567, OIDAAP_03457, OIDAAP_02112, OIDAAP_02154, OIDAAP_03054, OIDAAP_03270

Subsystem: Carbohydrate Metabolism